Carnobacterium_0 (cgj-tang/MAMBO_MCMC_run): Arginine and proline metabolism
Organism: an organism or community that the file does not name
15 reactions and 12 genes.
The model file names no subsystems; reactions are grouped by the subsystem or pathway that their identifiers have in BiGG, VMH, KEGG or MetaCyc, so a group may be only a fragment of its pathway.

reaction | equation | compartment | EC | gene rule | PMID
L-Arginine carboxy-lyase | L-Arginine + H+ → CO2 + Agmatine | cytosol_0 | 4.1.1.19 | kb|g.924.peg.1722 | -
L-Proline:NAD+ 5-oxidoreductase | NAD + L-Proline ⇌ NADH + H+ + 1-Pyrroline-5-carboxylate | cytosol_0 | 1.5.1.2 | kb|g.924.peg.1683 | -
L-Proline:NADP+ 5-oxidoreductase | NADP + L-Proline ⇌ NADPH + H+ + 1-Pyrroline-5-carboxylate | cytosol_0 | 1.5.1.2 | kb|g.924.peg.1683 | -
N2-Acetyl-L-ornithine:2-oxoglutarate aminotransferase | 2-Oxoglutarate + N-Acetylornithine ⇌ L-Glutamate + 2-Acetamido-5-oxopentanoate | cytosol_0 | 2.6.1.11 | kb|g.924.peg.1754 | -
ATP:L-glutamate 5-phosphotransferase | ATP + L-Glutamate + H+ ⇌ ADP + L-Glutamyl 5-phosphate | cytosol_0 | 2.7.2.11 | kb|g.924.peg.1684 | -
L-Glutamate-5-semialdehyde:NADP+ 5-oxidoreductase (phosphorylationg) | NADPH + L-Glutamyl 5-phosphate → NADP + Phosphate + L-Glutamate5-semialdehyde | cytosol_0 | 1.2.1.41 | kb|g.924.peg.1447 | -
L-glutamate 5-semialdehyde dehydratase (spontaneous) | L-Glutamate5-semialdehyde → H2O + H+ + 1-Pyrroline-5-carboxylate | cytosol_0 | - | unknown gene | -
Acetyl-CoA:L-glutamate N-acetyltransferase | Acetyl-CoA + L-Glutamate → CoA + H+ + N-Acetyl-L-glutamate | cytosol_0 | 2.3.1.1 | kb|g.924.peg.1913 | -
N2-Acetyl-L-ornithine:L-glutamate N-acetyltransferase | L-Glutamate + N-Acetylornithine ⇌ Ornithine + N-Acetyl-L-glutamate | cytosol_0 | 2.3.1.35 | kb|g.924.peg.1913 | -
Carbamoyl-phosphate:L-ornithine carbamoyltransferase | Ornithine + Carbamoylphosphate → Phosphate + 2 H+ + Citrulline | cytosol_0 | 2.1.3.3 | (kb|g.924.peg.1595) or (kb|g.924.peg.1013) | -
ATP:N-acetyl-L-glutamate 5-phosphotransferase | ATP + H+ + N-Acetyl-L-glutamate ⇌ ADP + n-acetylglutamyl-phosphate | cytosol_0 | 2.7.2.8 | kb|g.924.peg.1756 | -
N-Acetyl-L-glutamate-5-semialdehyde:NADP+ 5-oxidoreductase | NADPH + n-acetylglutamyl-phosphate → NADP + Phosphate + 2-Acetamido-5-oxopentanoate | cytosol_0 | 1.2.1.38 | kb|g.924.peg.1122 | -
L-Arginine iminohydrolase | H2O + L-Arginine → NH3 + Citrulline | cytosol_0 | 3.5.3.6 | kb|g.924.peg.1370 | -
4-Aminobutyraldehyde:NAD+ oxidoreductase | H2O + NADP + 4-Aminobutanal → NADPH + 2 H+ + GABA | cytosol_0 | 1.2.1.3 | kb|g.924.peg.1144 | -
4-aminobutanal:NAD+ 1-oxidoreductase | H2O + NAD + 4-Aminobutanal → NADH + 2 H+ + GABA | cytosol_0 | 1.2.1.-, 1.2.1.19, 1.2.1.3 | kb|g.924.peg.1144 | -

Genes: kb|g.924.peg.1722, kb|g.924.peg.1683, kb|g.924.peg.1754, kb|g.924.peg.1370, kb|g.924.peg.1447, kb|g.924.peg.1684, kb|g.924.peg.1144, kb|g.924.peg.1913, kb|g.924.peg.1122, kb|g.924.peg.1595, kb|g.924.peg.1013, kb|g.924.peg.1756